One subsystem of Klebsiella_variicola_Metacyc (JunGeng/Microbiota-D3), a genome-scale metabolic model of Klebsiella variicola: 4 reactions and 7 genes.

1. gluconolactonase, EC 3.1.1.17
   D-glucono-1,5-lactone + H2O → D-gluconate + H+  (system)
   Genes: WP_040969240.1

2. glycerate 2-kinase, EC 2.7.1.165
   ATP + (R)-glycerate → 2-phospho-D-glycerate + ADP + H+  (system)
   Genes: WP_008806249.1 or WP_022065857.1 or WP_023323313.1

3. enolase;phosphoglycerate enolase;phosphopyruvate hydratase, EC 4.2.1.11
   2-phospho-D-glycerate ⇌ phosphoenolpyruvate + H2O  (system)
   Genes: WP_008806243.1

4. pyruvate kinase, EC 2.7.1.40
   ADP + phosphoenolpyruvate + H+ → ATP + pyruvate  (system)
   Genes: WP_002911440.1 or WP_012541397.1

Genes: WP_040969240.1, WP_008806249.1, WP_022065857.1, WP_023323313.1, WP_008806243.1, WP_002911440.1, WP_012541397.1

Subsystem: Entner-Doudoroff pathway II (non-phosphorylative)